Lipopolysaccharide biosynthesis in Bacteroidales bacterium UBA4318
Subsystem of 1950565.0 (lanl/friendlyNets), a genome-scale metabolic model of Bacteroidales bacterium UBA4318. It holds 20 reactions and 13 genes.
The model file names no subsystems; reactions are grouped by the subsystem or pathway that their identifiers have in BiGG, VMH, KEGG or MetaCyc, so a group may be only a fragment of its pathway.

- H2O + Phosphoenolpyruvate + D-Arabinose5-phosphate -> 3-Deoxy-D-manno-octulosonate8-phosphate + Phosphate in the cytosol. phosphoenolpyruvate:D-arabinose-5-phosphate C-(1-carboxyvinyl)transferase (phosphate-hydrolysing, 2-carboxy-2-oxoethyl-forming) (EC 2.5.1.55, 4.1.2.16), encoded by MDA3821803.1.
- H2O + 3-Deoxy-D-manno-octulosonate8-phosphate -> Phosphate + KDO in the cytosol. 3-Deoxy-D-manno-octulosonate-8-phosphate 8-phosphohydrolase (EC 3.1.3.45), no gene assigned.
- KDO + CTP -> CMP-KDO + PPi + H+ in the cytosol. CTP:3-deoxy-D-manno-octulosonate cytidylyltransferase (EC 2.7.7.38), encoded by MDA3823453.1.
- KDO-lipid IV(A) + CMP-KDO -> CMP + H+ + kdo2-lipid iva in the cytosol. CMP-3-deoxy-D-manno-oct-2-ulosonate:(KDO)-lipid IVA 3-deoxy-D-manno-oct-2-ulosonate transferase (EC 2.4.99.13), no gene assigned.
- kdo2-lipid iva + Dodecanoyl-ACP -> Lauroyl-KDO2-lipid IV(A) + ACP in the cytosol. Endotoxin Synthesis (lauroyl transferase) (EC 2.3.1.-, 2.3.1.241), no gene assigned.
- Lauroyl-KDO2-lipid IV(A) + Myristoyl-ACP -> kdo2-lipid a + ACP in the cytosol. Endotoxin Synthesis (myristoyl transferase) (EC 2.3.1.-), no gene assigned.
- CMP-KDO + Lipid IV(A) -> CMP + H+ + KDO-lipid IV(A) in the cytosol. CMP-3-deoxy-D-manno-oct-2-ulosonate:lipid IVA 3-deoxy-D-manno-oct-2-ulosonate transferase (EC 2.4.99.12), no gene assigned.
- Sedoheptulose7-phosphate <-> D-Glycero-D-manno-heptose7-phosphate in the cytosol. D-glycero-beta-D-manno-heptose-7-phosphate aldose-ketose-isomerase (EC 5.3.1.28), encoded by MDA3821616.1.
- D-Glycero-D-manno-heptose7-phosphate + ATP -> D-Glycero-D-manno-heptose1-7-bisphosphate + ADP + H+ in the cytosol. ATP:D-glycero-beta-D-manno-heptose 7-phosphate 1-phosphotransferase (EC 2.7.1.167), encoded by MDA3823688.1 or MDA3823688.1.
- H2O + D-Glycero-D-manno-heptose1-7-bisphosphate -> D-Glycero-D-manno-heptose1-phosphate + Phosphate in the cytosol. D-glycero-beta-D-manno-heptose 1,7-bisphosphate 7-phosphohydrolase (EC 3.1.3.82), encoded by MDA3823412.1.
- ATP + D-Glycero-D-manno-heptose1-phosphate -> ADP-D-glycero-D-manno-heptose + PPi in the cytosol. ATP:D-glycero-beta-D-manno-heptose 1-phosphate adenylyltransferase (EC 2.7.7.70), encoded by MDA3823688.1 or MDA3823688.1.
- ADP-D-glycero-D-manno-heptose <-> ADP-L-glycero-D-manno-heptose in the cytosol. ADP-D-glycero-D-manno-heptose 6-epimerase (EC 5.1.3.20), encoded by MDA3822947.1.
- UDP-N-acetylglucosamine + H+ + HMA -> UDP-3-O-(beta-hydroxymyristoyl)-N-acetylglucosamine + ACP in the cytosol. (R)-3-Hydroxytetradecanoly-[acyl-carrier-protein]:UDP-N-acetyl-glucosamine 3-O-(3-hydroxytetradecanoyl)transferase (EC 2.3.1.129), encoded by MDA3821338.1.
- UDP-3-O-(beta-hydroxymyristoyl)-N-acetylglucosamine + H2O <-> Acetate + UDP-3-O-(beta-hydroxymyristoyl)-D-glucosamine in the cytosol. UDP-3-O-[(3R)-3-hydroxymyristoyl]-N-acetylglucosamine amidohydrolase (EC 3.5.1.108), encoded by MDA3822730.1.
- UDP-3-O-(beta-hydroxymyristoyl)-D-glucosamine + HMA -> UDP-2,3-bis(3-hydroxytetradecanoyl)glucosamine + ACP in the cytosol. (3R)-3-hydroxymyristoyl-[acyl-carrier protein]:UDP-3-O-[(3R)-3-hydroxymyristoyl]-alpha-D-glucosamine N-acetyltransferase (EC 2.3.1.191), encoded by MDA3822731.1 or MDA3821340.1.
- UDP-2,3-bis(3-hydroxytetradecanoyl)glucosamine + Lipid X <-> UDP + Lipid A disaccharide in the cytosol. UDP-2,3-bis(3-hydroxytetradecanoyl)glucosamine:2,3-bis-(3-hydroxytetradecanoyl)-alpha-D-glucosaminyl-1-phosphate 2,3-bis(3-hydroxytetradecanoyl)-glucosaminyltransferase (EC 2.4.1.182), encoded by MDA3822572.1.
- Lipid A disaccharide + ATP -> Lipid IV(A) + ADP + H+ in the cytosol. ATP:2,3,2',3'-tetrakis(3-hydroxytetradecanoyl)-D-glucosaminyl-beta-D-1,6-glucosaminyl-alpha-phosphate 4-O'-phosphotransferase (EC 2.7.1.130), encoded by MDA3823820.1.
- H2O + UDP-2,3-bis(3-hydroxytetradecanoyl)glucosamine -> 2 H+ + UMP + Lipid X in the cytosol. UDP-2,3-bis[(3R)-3-hydroxymyristoyl]-alpha-D-glucosamine 2,3-bis[(3R)-3-hydroxymyristoyl]-beta-D-glucosaminyl 1-phosphate phosphohydrolase (EC 3.6.1.54), no gene assigned.
- Sedoheptulose7-phosphate <-> (5R)-5-[(1R)-1-hydroxy-2-(phosphonatooxy)ethyl]-alpha-D-lyxopyranose in the cytosol. D-glycero-alpha-D-manno-heptose 7-phosphate aldose-ketose-isomerase (EC 5.3.1.28), encoded by MDA3821616.1.
- ATP + (5R)-5-[(1R)-1-hydroxy-2-(phosphonatooxy)ethyl]-alpha-D-lyxopyranose -> (5R)-5-[(1R)-1-hydroxy-2-(phosphonatooxy)ethyl]-1-O-phosphonato-alpha-D-lyxopyranose + ADP + H+ in the cytosol. ATP:D-glycero-alpha-D-manno-heptose 7-phosphate 1-phosphotransferase (EC 2.7.1.168), encoded by MDA3822693.1.